# Cardiolipin Biosynthesis CL(i-13:0/i-14:0/17:0/25:0) (SMP0561053)

Organism: Bos taurus
Category: Metabolite Pathway / Metabolic
Propagated by homology from SMP0391164

## Description
Cardiolipin (CL) is an important component of the inner mitochondrial membrane where it constitutes about 20% of the total lipid composition. It is essential for the optimal function of numerous enzymes that are involved in mitochondrial energy metabolism (Wikipedia). Cardiolipin biosynthesis occurs mainly in the mitochondria, but there also exists an alternative synthesis route for CDP-diacylglycerol that takes place in the endoplasmic reticulum. This second route may supplement this pathway. All membrane-localized enzymes are coloured dark green in the image. First, dihydroxyacetone phosphate (or glycerone phosphate) from glycolysis is used by the cytosolic enzyme glycerol-3-phosphate dehydrogenase [NAD(+)] to synthesize sn-glycerol 3-phosphate. Second, the mitochondrial outer membrane enzyme glycerol-3-phosphate acyltransferase esterifies an acyl-group to the sn-1 position of sn-glycerol 3-phosphate to form 1-acyl-sn-glycerol 3-phosphate (lysophosphatidic acid or LPA). Third, the enzyme 1-acyl-sn-glycerol-3-phosphate acyltransferase converts LPA into phosphatidic acid (PA or 1,2-diacyl-sn-glycerol 3-phosphate) by esterifying an acyl-group to the sn-2 position of the glycerol backbone. PA is then transferred to the inner mitochondrial membrane to continue cardiolipin synthesis. Fourth, magnesium-dependent phosphatidate cytidylyltransferase catalyzes the conversion of PA into CDP-diacylglycerol. Fifth, CDP-diacylglycerol--glycerol-3-phosphate 3-phosphatidyltransferase synthesizes phosphatidylglycerophosphate (PGP). Sixth, phosphatidylglycerophosphatase and protein-tyrosine phosphatase dephosphorylates PGP to form phosphatidylglycerol (PG). Last, cardiolipin synthase catalyzes the synthesis of cardiolipin by transferring a phosphatidyl group from a second CDP-diacylglycerol to PG. It requires a divalent metal cation cofactor.

## Reactions among these elements
1. Dihydroxyacetone phosphate + NADH => Glycerol 3-phosphate + NAD; catalysed by Glycerol-3-phosphate dehydrogenase [NAD(+)], cytoplasmic (GPD1)
2. Isotridecanoyl-CoA + Glycerol 3-phosphate => Coenzyme A + LysoPA(i-13:0/0:0); catalysed by Glycerol-3-phosphate acyltransferase
3. LysoPA(i-13:0/0:0) + Isotetradecanoyl-CoA => PA(i-13:0/i-14:0) + Coenzyme A; catalysed by 1-Acyl-sn-glycerol-3-phosphate acyltransferase epsilon
4. Cytidine triphosphate + PA(i-13:0/i-14:0) => Pyrophosphate + CDP-DG(i-13:0/i-14:0); catalysed by Phosphatidate cytidylyltransferase 2
5. CDP-DG(i-13:0/i-14:0) + Glycerol 3-phosphate => PGP(i-13:0/i-14:0) + Cytidine monophosphate; catalysed by CDP-diacylglycerol--glycerol-3-phosphate 3-phosphatidyltransferase, mitochondrial

## Proteins
Glycerol-3-phosphate dehydrogenase [NAD(+)], cytoplasmic (GPD1, Q5EA88); Glycerol-3-phosphate dehydrogenase [NAD(+)], cytoplasmic (GPD1, Q2HJE6); Phosphatidate cytidylyltransferase 2 (CDS2, A0JNC1); CDP-diacylglycerol--glycerol-3-phosphate 3-phosphatidyltransferase, mitochondrial (PGS1, Q2KJ28); Glycerol-3-phosphate acyltransferase; 1-Acyl-sn-glycerol-3-phosphate acyltransferase epsilon; Phosphatidylglycerophosphatase and protein-tyrosine phosphatase 1; Cardiolipin synthase

## Genes in the diagram
GPAM, AGPAT4, PTPMT1, CRLS1

## Metabolites
CDP-DG(i-13:0/i-14:0); Coenzyme A; Cytidine monophosphate; Cytidine triphosphate; Dihydroxyacetone phosphate; Glycerol 3-phosphate; Hydrogen Ion; Isotetradecanoyl-CoA; Isotridecanoyl-CoA; LysoPA(i-13:0/0:0); NAD; NADH; PA(i-13:0/i-14:0); PG(16:0/16:0); PGP(i-13:0/i-14:0); Phosphate; Pyrophosphate; Water

## References
PMID 16305752, PMID 16276094, PMID 19393038